One subsystem of filtered-Reactions.tbl (DriesClose/Validation-PaRMMoSaHN), a genome-scale metabolic model of an organism or community that the file does not name: 3 reactions.

1. Acetate:CoA ligase (AMP-forming), EC 6.2.1.1
   ATP + CoA + Acetate => H+ + AMP + PPi + Acetyl-CoA  (cytosol)

2. ATP:acetate adenylyltransferase, EC 6.2.1.1
   ATP + Acetate => PPi + Acetyl adenylate  (cytosol)

3. acetyl adenylate:CoA acetyltransferase, EC 6.2.1.1
   CoA + Acetyl adenylate => H+ + AMP + Acetyl-CoA  (cytosol)

Subsystem: PWY-8328